One subsystem of B22L (wtscott31/megasphaera-mjr8396c-gem), a genome-scale metabolic model of an organism or community that the file does not name: 33 reactions and 4 genes.

reaction | equation | compartment | EC | gene rule | PMID
Butanoate:CoA ligase (AMP-forming) | ATP + CoA + Butyrate => PPi + H+ + AMP + Butyryl-CoA | cytosol | 6.2.1.2, 6.2.1.3 | NZ_CP007443_1_1635 or NZ_CP007443_1_775 or NZ_CP007443_1_830 or NZ_CP007443_1_835 | -
Palmitate:CoA ligase (AMP-forming) | ATP + CoA + Palmitate => PPi + H+ + AMP + Palmitoyl-CoA | cytosol | 6.2.1.2, 6.2.1.3 | NZ_CP007443_1_1635 or NZ_CP007443_1_775 or NZ_CP007443_1_830 or NZ_CP007443_1_835 | -
FACOAL140(ISO) | ATP + CoA + fa1 => PPi + AMP + fa1coa | cytosol | 6.2.1.2, 6.2.1.3 | NZ_CP007443_1_1635 or NZ_CP007443_1_775 or NZ_CP007443_1_830 or NZ_CP007443_1_835 | -
FACOAL150(anteiso) | ATP + CoA + fa4 => PPi + AMP + fa4coa | cytosol | 6.2.1.2, 6.2.1.3 | NZ_CP007443_1_1635 or NZ_CP007443_1_775 or NZ_CP007443_1_830 or NZ_CP007443_1_835 | -
FACOAL150(ISO) | ATP + CoA + fa3 => PPi + AMP + fa3coa | cytosol | 6.2.1.2, 6.2.1.3 | NZ_CP007443_1_1635 or NZ_CP007443_1_775 or NZ_CP007443_1_830 or NZ_CP007443_1_835 | -
FACOAL160(ISO) | ATP + CoA + fa6 => PPi + AMP + fa6coa | cytosol | 6.2.1.2, 6.2.1.3 | NZ_CP007443_1_1635 or NZ_CP007443_1_775 or NZ_CP007443_1_830 or NZ_CP007443_1_835 | -
FACOAL170(anteiso) | ATP + CoA + fa12 => PPi + AMP + fa12coa | cytosol | 6.2.1.2, 6.2.1.3 | NZ_CP007443_1_1635 or NZ_CP007443_1_775 or NZ_CP007443_1_830 or NZ_CP007443_1_835 | -
FACOAL170(ISO) | ATP + CoA + fa11 => PPi + AMP + fa11coa | cytosol | 6.2.1.2, 6.2.1.3 | NZ_CP007443_1_1635 or NZ_CP007443_1_775 or NZ_CP007443_1_830 or NZ_CP007443_1_835 | -
acyl-coenzyme A ligase | ATP + CoA + Myristic acid => PPi + H+ + AMP + Myristoyl-CoA | cytosol | 6.2.1.2, 6.2.1.3 | NZ_CP007443_1_1635 or NZ_CP007443_1_775 or NZ_CP007443_1_830 or NZ_CP007443_1_835 | -
fatty-acid-CoA ligase (decanoate transport via vectoral Co-A coupling) | ATP [cytosol] + CoA [cytosol] + H+ [extracellular space] + Decanoate [extracellular space] => PPi [cytosol] + 2 H+ [cytosol] + AMP [cytosol] + Decanoyl-CoA [cytosol] | several | 6.2.1.2, 6.2.1.3 | NZ_CP007443_1_1635 or NZ_CP007443_1_775 or NZ_CP007443_1_830 or NZ_CP007443_1_835 | -
fatty-acid-CoA ligase (dodecanoate transport via vectoral Co-A coupling) | ATP [cytosol] + CoA [cytosol] + H+ [extracellular space] + ddca [extracellular space] => PPi [cytosol] + 2 H+ [cytosol] + AMP [cytosol] + Lauroyl-CoA [cytosol] | several | 6.2.1.2, 6.2.1.3 | NZ_CP007443_1_1635 or NZ_CP007443_1_775 or NZ_CP007443_1_830 or NZ_CP007443_1_835 | -
fatty-acid-CoA ligase (tetradecanoate transport via vectoral Co-A coupling) | ATP [cytosol] + CoA [cytosol] + H+ [extracellular space] + Myristic acid [extracellular space] => PPi [cytosol] + 2 H+ [cytosol] + AMP [cytosol] + Myristoyl-CoA [cytosol] | several | 6.2.1.2, 6.2.1.3 | NZ_CP007443_1_1635 or NZ_CP007443_1_775 or NZ_CP007443_1_830 or NZ_CP007443_1_835 | -
fatty-acid-CoA ligase (tetradecenoate transport via vectoral Co-A coupling) | ATP [cytosol] + CoA [cytosol] + H+ [extracellular space] + tetradecenoate [extracellular space] => PPi [cytosol] + H+ [cytosol] + AMP [cytosol] + Tetradecenoyl-CoA [cytosol] | several | 6.2.1.2, 6.2.1.3 | NZ_CP007443_1_1635 or NZ_CP007443_1_775 or NZ_CP007443_1_830 or NZ_CP007443_1_835 | -
fatty-acid-CoA ligase (hexadecanoate transport via vectoral Co-A coupling) | ATP [cytosol] + CoA [cytosol] + H+ [extracellular space] + Palmitate [extracellular space] => PPi [cytosol] + 2 H+ [cytosol] + AMP [cytosol] + Palmitoyl-CoA [cytosol] | several | 6.2.1.2, 6.2.1.3 | NZ_CP007443_1_1635 or NZ_CP007443_1_775 or NZ_CP007443_1_830 or NZ_CP007443_1_835 | -
fatty-acid-CoA ligase (hexadecenoate transport via vectoral Co-A coupling) | ATP [cytosol] + CoA [cytosol] + H+ [extracellular space] + hexadecenoate [extracellular space] => PPi [cytosol] + H+ [cytosol] + AMP [cytosol] + Hexadecenoyl-CoA [cytosol] | several | 6.2.1.2, 6.2.1.3 | NZ_CP007443_1_1635 or NZ_CP007443_1_775 or NZ_CP007443_1_830 or NZ_CP007443_1_835 | -
fatty-acid-CoA ligase (octadecanoate transport via vectoral Co-A coupling) | ATP [cytosol] + CoA [cytosol] + H+ [extracellular space] + ocdca [extracellular space] => PPi [cytosol] + 2 H+ [cytosol] + AMP [cytosol] + strcoa [cytosol] | several | 6.2.1.2, 6.2.1.3 | NZ_CP007443_1_1635 or NZ_CP007443_1_775 or NZ_CP007443_1_830 or NZ_CP007443_1_835 | -
fatty-acid-CoA ligase (octadecenoate transport via vectoral Co-A coupling) | ATP [cytosol] + CoA [cytosol] + H+ [extracellular space] + octadecenoate [extracellular space] => PPi [cytosol] + H+ [cytosol] + AMP [cytosol] + Octadecenoyl-CoA [cytosol] | several | 6.2.1.2, 6.2.1.3 | NZ_CP007443_1_1635 or NZ_CP007443_1_775 or NZ_CP007443_1_830 or NZ_CP007443_1_835 | -
fatty-acid-CoA ligase (hexanoate transport via vectoral Co-A coupling) | ATP [cytosol] + CoA [cytosol] + H+ [extracellular space] + Hexanoate [extracellular space] => PPi [cytosol] + 2 H+ [cytosol] + AMP [cytosol] + Hexanoyl-CoA [cytosol] | several | 6.2.1.2, 6.2.1.3 | NZ_CP007443_1_1635 or NZ_CP007443_1_775 or NZ_CP007443_1_830 or NZ_CP007443_1_835 | -
fatty-acid-CoA ligase (octanoate transport via vectoral Co-A coupling) | ATP [cytosol] + CoA [cytosol] + H+ [extracellular space] + octanoate [extracellular space] => PPi [cytosol] + 2 H+ [cytosol] + AMP [cytosol] + Octanoyl-CoA [cytosol] | several | 6.2.1.2, 6.2.1.3 | NZ_CP007443_1_1635 or NZ_CP007443_1_775 or NZ_CP007443_1_830 or NZ_CP007443_1_835 | -
octanoyl-CoA ligase | ATP + CoA + octanoate => PPi + H+ + AMP + Octanoyl-CoA | cytosol | 6.2.1.2, 6.2.1.3 | NZ_CP007443_1_1635 or NZ_CP007443_1_775 or NZ_CP007443_1_830 or NZ_CP007443_1_835 | -
fatty-acid--CoA ligase (octadecynoate) | ATP + CoA + octadecynoate => PPi + AMP + Octadecynoyl-CoA | cytosol | 6.2.1.2, 6.2.1.3 | NZ_CP007443_1_1635 or NZ_CP007443_1_775 or NZ_CP007443_1_830 or NZ_CP007443_1_835 | -
acyl-coenzyme A ligase | ATP + CoA + ocdca => PPi + H+ + AMP + strcoa | cytosol | 6.2.1.2, 6.2.1.3 | NZ_CP007443_1_1635 or NZ_CP007443_1_775 or NZ_CP007443_1_830 or NZ_CP007443_1_835 | -
acyl-coenzyme A ligase | ATP + CoA + ddca => PPi + H+ + AMP + Lauroyl-CoA | cytosol | 6.2.1.2, 6.2.1.3 | NZ_CP007443_1_1635 or NZ_CP007443_1_775 or NZ_CP007443_1_830 or NZ_CP007443_1_835 | -
fatty-acid--CoA ligase (decanoate), peroxisomal | ATP + CoA + Decanoate => PPi + H+ + AMP + Decanoyl-CoA | cytosol | 6.2.1.2, 6.2.1.3 | NZ_CP007443_1_1635 or NZ_CP007443_1_775 or NZ_CP007443_1_830 or NZ_CP007443_1_835 | -
fatty-acid--CoA ligase (Iso-C16:1) | ATP + CoA + Fatty acid (Iso-C16:1) <=> PPi + H+ + AMP + Iso-C16:1 CoA | cytosol | 6.2.1.2, 6.2.1.3 | NZ_CP007443_1_1635 or NZ_CP007443_1_775 or NZ_CP007443_1_830 or NZ_CP007443_1_835 | -
fatty-acid--CoA ligase (anteiso-C17:1) | ATP + CoA + Fatty acid (Anteiso-C17:1) <=> PPi + H+ + AMP + Anteiso-C17:1 CoA | cytosol | 6.2.1.2, 6.2.1.3 | NZ_CP007443_1_1635 or NZ_CP007443_1_775 or NZ_CP007443_1_830 or NZ_CP007443_1_835 | -
fatty-acid--CoA ligase (Iso-C17:1) | ATP + CoA + Fatty acid (Iso-C17:1) <=> PPi + H+ + AMP + Iso-C17:1 CoA | cytosol | 6.2.1.2, 6.2.1.3 | NZ_CP007443_1_1635 or NZ_CP007443_1_775 or NZ_CP007443_1_830 or NZ_CP007443_1_835 | -
fatty-acid--CoA ligase (Iso-C14:0) | ATP + CoA + fa1 => PPi + AMP + Iso-C14:0 CoA | cytosol | 6.2.1.2, 6.2.1.3 | NZ_CP007443_1_1635 or NZ_CP007443_1_775 or NZ_CP007443_1_830 or NZ_CP007443_1_835 | -
fatty-acid--CoA ligase (anteiso-C15:0) | ATP + CoA + fa4 => PPi + AMP + Anteiso-C15:0 CoA | cytosol | 6.2.1.2, 6.2.1.3 | NZ_CP007443_1_1635 or NZ_CP007443_1_775 or NZ_CP007443_1_830 or NZ_CP007443_1_835 | -
fatty-acid--CoA ligase (Iso-C15:0) | ATP + CoA + fa3 => PPi + AMP + Iso-C15:0 CoA | cytosol | 6.2.1.2, 6.2.1.3 | NZ_CP007443_1_1635 or NZ_CP007443_1_775 or NZ_CP007443_1_830 or NZ_CP007443_1_835 | -
fatty-acid--CoA ligase (Iso-C16:0) | ATP + CoA + fa6 => PPi + AMP + Iso-C16:0 CoA | cytosol | 6.2.1.2, 6.2.1.3 | NZ_CP007443_1_1635 or NZ_CP007443_1_775 or NZ_CP007443_1_830 or NZ_CP007443_1_835 | -
fatty-acid--CoA ligase (Iso-C17:0) | ATP + CoA + fa11 => PPi + AMP + Iso-C17:0 CoA | cytosol | 6.2.1.2, 6.2.1.3 | NZ_CP007443_1_1635 or NZ_CP007443_1_775 or NZ_CP007443_1_830 or NZ_CP007443_1_835 | -
acyl coa transferase (c18:1(c9)) | ATP + CoA + Oleate => PPi + H+ + AMP + cis-octadec-9-enoyl-coa | cytosol | 6.2.1.2, 6.2.1.3 | NZ_CP007443_1_1635 or NZ_CP007443_1_775 or NZ_CP007443_1_830 or NZ_CP007443_1_835 | -

Genes: NZ_CP007443_1_1635, NZ_CP007443_1_775, NZ_CP007443_1_830, NZ_CP007443_1_835

Subsystem: 6-gingerol analog biosynthesis (engineered)